Pathway: Phenylalanine, tyrosine and tryptophan biosynthesis - Psychrobacter sp. KFRI-CH2-11
KEGG pathway psyk00400
Organism: Psychrobacter sp. KFRI-CH2-11 (Prokaryotes > Bacteria > other Gammaproteobacteria > Psychrobacter)
Genes are placed on KEGG's reference pathway by orthology. The organism may not use every step.
Class: Metabolism > Amino acid metabolism

Shikimate pathway, phosphoenolpyruvate + erythrose-4P => chorismate (module M00022, complete in this genome):
1) Phosphoenolpyruvate + D-Erythrose 4-phosphate => 2-Dehydro-3-deoxy-D-arabino-heptonate 7-phosphate. Phosphoenolpyruvate + D-Erythrose 4-phosphate + H2O <=> 2-Dehydro-3-deoxy-D-arabino-heptonate 7-phosphate + Orthophosphate (R01826, EC 2.5.1.54). Catalysed by 3-deoxy-7-phosphoheptulonate synthase: AADH33_07665.
2) 2-Dehydro-3-deoxy-D-arabino-heptonate 7-phosphate => 3-Dehydroquinate. 2-Dehydro-3-deoxy-D-arabino-heptonate 7-phosphate <=> 3-Dehydroquinate + Orthophosphate (R03083, EC 4.2.3.4). Catalysed by 3-dehydroquinate synthase: aroB (AADH33_01690).
3) 3-Dehydroquinate <=> 3-Dehydroshikimate. 3-Dehydroquinate <=> 3-Dehydroshikimate + H2O (R03084, EC 4.2.1.10). Catalysed by 3-dehydroquinate dehydratase II: aroQ (AADH33_07510).
4) 3-Dehydroshikimate <=> Shikimate. Shikimate + NADP+ <=> 3-Dehydroshikimate + NADPH + H+ (R02413, EC 1.1.1.25). Catalysed by shikimate dehydrogenase: aroE (AADH33_12120).
5) Shikimate => Shikimate 3-phosphate. ATP + Shikimate <=> ADP + Shikimate 3-phosphate (R02412, EC 2.7.1.71). Catalysed by shikimate kinase: aroK (AADH33_01685).
6) Shikimate 3-phosphate <=> 5-O-(1-Carboxyvinyl)-3-phosphoshikimate. Phosphoenolpyruvate + Shikimate 3-phosphate <=> Orthophosphate + 5-O-(1-Carboxyvinyl)-3-phosphoshikimate (R03460, EC 2.5.1.19). Catalysed by cyclohexadieny/prephenate dehydrogenase / 3-phosphoshikimate 1-carboxyvinyltransferase: AADH33_06230.
7) 5-O-(1-Carboxyvinyl)-3-phosphoshikimate => Chorismate. 5-O-(1-Carboxyvinyl)-3-phosphoshikimate <=> Chorismate + Orthophosphate (R01714, EC 4.2.3.5). Catalysed by chorismate synthase: aroC (AADH33_04315).

Tryptophan biosynthesis, chorismate => tryptophan (module M00023, complete in this genome):
1) Chorismate => Anthranilate. Chorismate + Ammonia <=> Anthranilate + Pyruvate + H2O (R00985, EC 4.1.3.27). Catalysed by anthranilate synthase component I: AADH33_02985, AADH33_10630; anthranilate synthase component II: AADH33_02980, AADH33_07255. Alternatively: Chorismate + L-Glutamine <=> Anthranilate + Pyruvate + L-Glutamate (R00986, EC 4.1.3.27). Catalysed by anthranilate synthase component I: AADH33_02985, AADH33_10630; anthranilate synthase component II: AADH33_02980, AADH33_07255.
2) Anthranilate <=> N-(5-Phospho-D-ribosyl)anthranilate. N-(5-Phospho-D-ribosyl)anthranilate + Diphosphate <=> Anthranilate + 5-Phospho-alpha-D-ribose 1-diphosphate (R01073, EC 2.4.2.18). Catalysed by anthranilate phosphoribosyltransferase: trpD (AADH33_07260).
3) N-(5-Phospho-D-ribosyl)anthranilate <=> 1-(2-Carboxyphenylamino)-1-deoxy-D-ribulose 5-phosphate (R03509, EC 5.3.1.24). Catalysed by phosphoribosylanthranilate isomerase: AADH33_10285.
4) 1-(2-Carboxyphenylamino)-1-deoxy-D-ribulose 5-phosphate <=> Indoleglycerol phosphate. 1-(2-Carboxyphenylamino)-1-deoxy-D-ribulose 5-phosphate <=> Indoleglycerol phosphate + CO2 + H2O (R03508, EC 4.1.1.48). Catalysed by indole-3-glycerol phosphate synthase: trpC (AADH33_07265).
5) Indoleglycerol phosphate <=> L-Tryptophan. L-Serine + Indoleglycerol phosphate <=> L-Tryptophan + D-Glyceraldehyde 3-phosphate + H2O (R02722, EC 4.2.1.20). Catalysed by tryptophan synthase alpha chain: trpA (AADH33_10275); tryptophan synthase beta chain: trpB (AADH33_10280), trpB (AADH33_11860).

Phenylalanine biosynthesis, chorismate => phenylpyruvate => phenylalanine (module M00024, complete in this genome):
1) Chorismate <=> Prephenate (R01715, EC 5.4.99.5). Catalysed by chorismate mutase / prephenate dehydratase: pheA (AADH33_06220).
2) Prephenate => Phenylpyruvate. Prephenate <=> Phenylpyruvate + H2O + CO2 (R01373, EC 4.2.1.51). Catalysed by chorismate mutase / prephenate dehydratase: pheA.
3) Phenylpyruvate <=> L-Phenylalanine. L-Phenylalanine + 2-Oxoglutarate <=> Phenylpyruvate + L-Glutamate (R00694, EC 2.6.1.1, 2.6.1.57, 2.6.1.9). Catalysed by aspartate aminotransferase: AADH33_09035; histidinol-phosphate aminotransferase: hisC (AADH33_01565), hisC (AADH33_06225), AADH33_09010; aromatic-amino-acid transaminase: AADH33_08285.

Tyrosine biosynthesis, chorismate => arogenate => tyrosine (module M00040, complete in this genome):
1) Chorismate <=> Prephenate. Reaction R01715 (pheA), as in step 1 of module M00024.
2) Prephenate => L-Arogenate. Oxaloacetate + L-Arogenate <=> L-Aspartate + Prephenate (R01731, EC 2.6.1.57). Catalysed by aromatic-amino-acid transaminase: AADH33_08285.
3) L-Arogenate => L-Tyrosine. L-Arogenate + NAD+ <=> L-Tyrosine + CO2 + NADH + H+ (R00732, EC 1.3.1.43). Catalysed by cyclohexadieny/prephenate dehydrogenase / 3-phosphoshikimate 1-carboxyvinyltransferase: AADH33_06230.

Tyrosine biosynthesis, chorismate => HPP => tyrosine (module M00025, partly present):
1) Chorismate <=> Prephenate. Reaction R01715 (pheA), as in step 1 of module M00024.
2) Prephenate <=> 3-(4-Hydroxyphenyl)pyruvate. Prephenate + NAD+ <=> 3-(4-Hydroxyphenyl)pyruvate + CO2 + NADH + H+ (R01728, EC 1.3.1.12). Catalysed by cyclohexadieny/prephenate dehydrogenase / 3-phosphoshikimate 1-carboxyvinyltransferase: AADH33_06230.
3) 3-(4-Hydroxyphenyl)pyruvate <=> L-Tyrosine. L-Tyrosine + 2-Oxoglutarate <=> 3-(4-Hydroxyphenyl)pyruvate + L-Glutamate (R00734, EC 2.6.1.1, 2.6.1.57, 2.6.1.9). Catalysed by aspartate aminotransferase: AADH33_09035; histidinol-phosphate aminotransferase: hisC, AADH33_09010; aromatic-amino-acid transaminase: AADH33_08285.

Further reactions:
  L-Arogenate => L-Phenylalanine. L-Arogenate <=> L-Phenylalanine + H2O + CO2 (R00691, EC 4.2.1.51). Catalysed by chorismate mutase / prephenate dehydratase: pheA.
  Indoleglycerol phosphate <=> Indole. Indoleglycerol phosphate <=> Indole + D-Glyceraldehyde 3-phosphate (R02340, EC 4.2.1.20). Catalysed by tryptophan synthase alpha chain: trpA; tryptophan synthase beta chain: trpB.
  Indole => L-Tryptophan. L-Serine + Indole <=> L-Tryptophan + H2O (R00674, EC 4.2.1.20). Catalysed by tryptophan synthase alpha chain: trpA; tryptophan synthase beta chain: trpB.
  L-Phenylalanine => L-Tyrosine. Tetrahydrobiopterin + L-Phenylalanine + Oxygen <=> Dihydrobiopterin + L-Tyrosine + H2O (R01795, EC 1.14.16.1). Catalysed by phenylalanine-4-hydroxylase: phhA (AADH33_06400).

Modules complete in this genome:
  Shikimate pathway, phosphoenolpyruvate + erythrose-4P => chorismate (M00022)
  Tryptophan biosynthesis, chorismate => tryptophan (M00023)
  Phenylalanine biosynthesis, chorismate => phenylpyruvate => phenylalanine (M00024)
  Tyrosine biosynthesis, chorismate => arogenate => tyrosine (M00040)
